Limonene and pinene degradation in Gardnerella vaginalis HMP9231
Subsystem of 1009464.3 (emmamglass/Gardnerella_Pangenome), a genome-scale metabolic model of Gardnerella vaginalis HMP9231. It holds 4 reactions and 1 gene.
The model file names no subsystems; reactions are grouped by the subsystem or pathway that their identifiers have in BiGG, VMH, KEGG or MetaCyc, so a group may be only a fragment of its pathway.
The model names genes by KEGG entries, such as lmoi:VV02_08280. These are probably homologs, not this organism's own genes.

reaction | equation | compartment | EC | gene rule | PMID
4-isopropenyl-7-methyloxepan-2-one lactonohydrolase | (4S,7R)-4-Isopropenyl-7-methyl-2-oxo-oxepanone + H2O → (3S)-6-Hydroxy-3-isopropenyl-heptanoate + H+ | cytosol | 3.1.1.83 | lmoi:VV02_08280 | -
Monoterpene Epsilon-Lactone Hydrolase | (3S,6S)-6-Isopropenyl-3-methyl-2-oxo-oxepanone → (5S)-6-Hydroxy-5-isopropenyl-2-methylhexanoate | cytosol | 3.1.1.83 | lmoi:VV02_08280 | -
Monoterpene Epsilon-Lactone Hydrolase | (4R,7R)-4-Isopropenyl-7-methyl-2-oxo-oxepanone → (3R)-6-Hydroxy-3-isopropenyl-heptanoate | cytosol | 3.1.1.83 | lmoi:VV02_08280 | -
Isopropenylmethyloxepan-2-One Lactonohydrolase | (3S,6R)-6-Isopropenyl-3-methyl-2-oxo-oxepanone → (5R)-6-Hydroxy-5-isopropenyl-2-methylhexanoate | cytosol | 3.1.1.83 | lmoi:VV02_08280 | -